One subsystem of Achromobacter_insuavis_AXX-A_fna_assembly_RAST_fbamodel_SEED_model (opencobra/COBRA.papers), a genome-scale metabolic model of Achromobacter insuavis: 7 reactions and 34 genes.
The model file names no subsystems; reactions are grouped by the subsystem or pathway that their identifiers have in BiGG, VMH, KEGG or MetaCyc, so a group may be only a fragment of its pathway.

1. 3 Oxopropanoate NAD plus oxidoreductase decarboxylating CoA acetylating, EC 1.2.1.18, 1.2.1.27
   NAD + CoA + 3-Oxopropanoate <=> NADH + CO2 + Acetyl-CoA  (cytosol_0)
   Genes: Achromobacter_insuavis_AXX-A.fna_assembly.RAST.CDS.3546 or Achromobacter_insuavis_AXX-A.fna_assembly.RAST.CDS.1360

2. L-Alanine:3-oxopropanoate aminotransferase, EC 2.6.1.18
   L-Alanine + 3-Oxopropanoate <=> Pyruvate + beta-Alanine  (cytosol_0)
   Genes: Achromobacter_insuavis_AXX-A.fna_assembly.RAST.CDS.1359 or Achromobacter_insuavis_AXX-A.fna_assembly.RAST.CDS.3556

3. 3 aminopropanal NAD plus oxidoreductase, EC 1.2.1.-, 1.2.1.19, 1.2.1.3
   NADH + 2 H+ + beta-Alanine <=> H2O + NAD + 3-Aminopropanal  (cytosol_0)
   Genes: Achromobacter_insuavis_AXX-A.fna_assembly.RAST.CDS.1246 or Achromobacter_insuavis_AXX-A.fna_assembly.RAST.CDS.2498 or Achromobacter_insuavis_AXX-A.fna_assembly.RAST.CDS.1487 or Achromobacter_insuavis_AXX-A.fna_assembly.RAST.CDS.4119 or Achromobacter_insuavis_AXX-A.fna_assembly.RAST.CDS.4403 or Achromobacter_insuavis_AXX-A.fna_assembly.RAST.CDS.5140 or Achromobacter_insuavis_AXX-A.fna_assembly.RAST.CDS.2069

4. Pantoate beta alanine ligase AMP forming, EC 6.3.2.1
   ATP + beta-Alanine + Pantoate => PPi + AMP + 2 H+ + PAN  (cytosol_0)
   Genes: Achromobacter_insuavis_AXX-A.fna_assembly.RAST.CDS.2686

5. 3-Hydroxypropionyl-CoA hydro-lyase, EC 4.2.1.116, 4.2.1.17
   3-Hydroxypropanoyl-CoA <=> H2O + Acrylyl-CoA  (cytosol_0)
   Genes: Achromobacter_insuavis_AXX-A.fna_assembly.RAST.CDS.275 or Achromobacter_insuavis_AXX-A.fna_assembly.RAST.CDS.3713 or Achromobacter_insuavis_AXX-A.fna_assembly.RAST.CDS.2718 or Achromobacter_insuavis_AXX-A.fna_assembly.RAST.CDS.4325 or Achromobacter_insuavis_AXX-A.fna_assembly.RAST.CDS.5756 or Achromobacter_insuavis_AXX-A.fna_assembly.RAST.CDS.3074 or Achromobacter_insuavis_AXX-A.fna_assembly.RAST.CDS.257 or Achromobacter_insuavis_AXX-A.fna_assembly.RAST.CDS.5909 or Achromobacter_insuavis_AXX-A.fna_assembly.RAST.CDS.2523 or Achromobacter_insuavis_AXX-A.fna_assembly.RAST.CDS.5000 or Achromobacter_insuavis_AXX-A.fna_assembly.RAST.CDS.3055 or Achromobacter_insuavis_AXX-A.fna_assembly.RAST.CDS.5535 or Achromobacter_insuavis_AXX-A.fna_assembly.RAST.CDS.259 or Achromobacter_insuavis_AXX-A.fna_assembly.RAST.CDS.2559 or Achromobacter_insuavis_AXX-A.fna_assembly.RAST.CDS.2558

6. Propanoyl-CoA:(acceptor) 2,3-oxidoreductase, EC 1.3.99.3
   FAD + 2 H+ + Propionyl-CoA <=> Acrylyl-CoA + FADH2  (cytosol_0)
   Genes: Achromobacter_insuavis_AXX-A.fna_assembly.RAST.CDS.2459 or Achromobacter_insuavis_AXX-A.fna_assembly.RAST.CDS.3101 or Achromobacter_insuavis_AXX-A.fna_assembly.RAST.CDS.3951 or Achromobacter_insuavis_AXX-A.fna_assembly.RAST.CDS.3685 or Achromobacter_insuavis_AXX-A.fna_assembly.RAST.CDS.2460 or Achromobacter_insuavis_AXX-A.fna_assembly.RAST.CDS.2468

7. L aspartate 1 carboxy lyase beta alanine forming, EC 4.1.1.11, 4.1.1.15
   L-Aspartate + H+ => CO2 + beta-Alanine  (cytosol_0)
   Genes: Achromobacter_insuavis_AXX-A.fna_assembly.RAST.CDS.4029

Genes: Achromobacter_insuavis_AXX-A.fna_assembly.RAST.CDS.3546, Achromobacter_insuavis_AXX-A.fna_assembly.RAST.CDS.1360, Achromobacter_insuavis_AXX-A.fna_assembly.RAST.CDS.1359, Achromobacter_insuavis_AXX-A.fna_assembly.RAST.CDS.3556, Achromobacter_insuavis_AXX-A.fna_assembly.RAST.CDS.275, Achromobacter_insuavis_AXX-A.fna_assembly.RAST.CDS.3713, Achromobacter_insuavis_AXX-A.fna_assembly.RAST.CDS.2718, Achromobacter_insuavis_AXX-A.fna_assembly.RAST.CDS.4325, Achromobacter_insuavis_AXX-A.fna_assembly.RAST.CDS.5756, Achromobacter_insuavis_AXX-A.fna_assembly.RAST.CDS.3074, Achromobacter_insuavis_AXX-A.fna_assembly.RAST.CDS.257, Achromobacter_insuavis_AXX-A.fna_assembly.RAST.CDS.5909, Achromobacter_insuavis_AXX-A.fna_assembly.RAST.CDS.2523, Achromobacter_insuavis_AXX-A.fna_assembly.RAST.CDS.5000, Achromobacter_insuavis_AXX-A.fna_assembly.RAST.CDS.3055, Achromobacter_insuavis_AXX-A.fna_assembly.RAST.CDS.5535, Achromobacter_insuavis_AXX-A.fna_assembly.RAST.CDS.259, Achromobacter_insuavis_AXX-A.fna_assembly.RAST.CDS.2559, Achromobacter_insuavis_AXX-A.fna_assembly.RAST.CDS.2558, Achromobacter_insuavis_AXX-A.fna_assembly.RAST.CDS.4029, Achromobacter_insuavis_AXX-A.fna_assembly.RAST.CDS.2459, Achromobacter_insuavis_AXX-A.fna_assembly.RAST.CDS.3101, Achromobacter_insuavis_AXX-A.fna_assembly.RAST.CDS.3951, Achromobacter_insuavis_AXX-A.fna_assembly.RAST.CDS.3685, Achromobacter_insuavis_AXX-A.fna_assembly.RAST.CDS.2460, Achromobacter_insuavis_AXX-A.fna_assembly.RAST.CDS.2468, Achromobacter_insuavis_AXX-A.fna_assembly.RAST.CDS.1246, Achromobacter_insuavis_AXX-A.fna_assembly.RAST.CDS.2498, Achromobacter_insuavis_AXX-A.fna_assembly.RAST.CDS.1487, Achromobacter_insuavis_AXX-A.fna_assembly.RAST.CDS.4119, Achromobacter_insuavis_AXX-A.fna_assembly.RAST.CDS.4403, Achromobacter_insuavis_AXX-A.fna_assembly.RAST.CDS.5140, Achromobacter_insuavis_AXX-A.fna_assembly.RAST.CDS.2069, Achromobacter_insuavis_AXX-A.fna_assembly.RAST.CDS.2686

Subsystem: beta-Alanine metabolism